One subsystem of SRR9219833.asm1 (Gibbons-Lab/2021_microbiome_course_data), a genome-scale metabolic model of an organism or community that the file does not name: 3 reactions and 2 genes.
The model file names no subsystems; reactions are grouped by the subsystem or pathway that their identifiers have in BiGG, VMH, KEGG or MetaCyc, so a group may be only a fragment of its pathway.

1. UDP-N-acetylglucosamine diphosphorylase
   N-Acetyl-D-glucosamine 1-phosphate + UTP + H+ → Diphosphate + UDP-N-acetyl-D-glucosamine  (cytosol)
   Genes: k141_16_359

2. UDP-N-acetylglucosamine 1-carboxyvinyltransferase
   Phosphoenolpyruvate + UDP-N-acetyl-D-glucosamine → Phosphate + UDP-N-acetyl-3-O-(1-carboxyvinyl)-D-glucosamine  (cytosol)
   Genes: k141_39_216

3. UDP-N-acetylglucosamine-N-acetylmuramyl-(pentapeptide)pyrophosphoryl-undecaprenol N-acetylglucosamine transferase
   Undecaprenyl-diphospho-N-acetylmuramoyl-L-alanyl-gamma-D-glutamyl-L-lysyl-D-alanyl-D-alanine + UDP-N-acetyl-D-glucosamine ⇌ Undecaprenyl-diphospho-N-acetylmuramoyl-(N-acetylglucosamine)-L-alanyl-gamma-D-glutamyl-L-lysyl-D-alanyl-D-alanine + UDP + H+  (cytosol)

Subsystem: Cell Wall/Membrane/Envelope Metabolism